Escherichia coli str. K-12 substr. MG1655 (brsynth/rpExtractSink): ATP-driven transport
Organism: Escherichia coli K-12
4 reactions and 14 genes.
The model file names no subsystems; reactions are grouped by the subsystem or pathway that their identifiers have in BiGG, VMH, KEGG or MetaCyc, so a group may be only a fragment of its pathway.

1. R23604F28
   L-asparagine [periplasmic space] + H2O [cytoplasm] + ATP [cytoplasm] → H(+) [cytoplasm] + L-asparagine [cytoplasm] + ADP [cytoplasm] + phosphate [cytoplasm]
   MetaNetX MNXR96065

2. RBAB93D2E, EC 3.6.3.21
   H2O [cytoplasm] + ATP [cytoplasm] + L-lysine [periplasmic space] → H(+) [cytoplasm] + ADP [cytoplasm] + L-lysine [cytoplasm] + phosphate [cytoplasm]
   Genes: ARGT_ECOLI and HISM_ECOLI and HISP_ECOLI and HISQ_ECOLI
   Rhea 29887, 29888; MetaNetX MNXR101265

3. RE53FA2BE
   L-threonine [periplasmic space] + H2O [cytoplasm] + ATP [cytoplasm] → H(+) [cytoplasm] + L-threonine [cytoplasm] + ADP [cytoplasm] + phosphate [cytoplasm]
   Genes: LIVF_ECOLI and LIVG_ECOLI and LIVH_ECOLI and LIVJ_ECOLI and LIVM_ECOLI
   MetaNetX MNXR104849

4. RE66E0377, EC 3.6.3.21
   H2O [cytoplasm] + ATP [cytoplasm] + L-arginine [periplasmic space] → H(+) [cytoplasm] + ADP [cytoplasm] + L-arginine [cytoplasm] + phosphate [cytoplasm]
   Genes: (ARGT_ECOLI and HISM_ECOLI and HISP_ECOLI and HISQ_ECOLI) or (ARTI_ECOLI and ARTJ_ECOLI and ARTM_ECOLI and ARTP_ECOLI and ARTQ_ECOLI)
   Rhea 29879, 29880; MetaNetX MNXR95952